Cardiolipin Biosynthesis CL(8:0/16:0/17:0/21:0) (PW319785)

Organism: Mus musculus
Category: Metabolic
Propagated by homology from PW236144

Reactions among these elements:
1. Dihydroxyacetone phosphate + NADH => Glycerol 3-phosphate + NAD; catalysed by Glycerol-3-phosphate dehydrogenase [NAD(+)], cytoplasmic (Gpd1)
2. Octanoyl-CoA + Glycerol 3-phosphate => Coenzyme A + LysoPA(8:0/0:0); catalysed by Glycerol-3-phosphate acyltransferase (Gpam)

Proteins:
Glycerol-3-phosphate dehydrogenase [NAD(+)], cytoplasmic (Gpd1, P13707); Glycerol-3-phosphate dehydrogenase [NAD(+)], cytoplasmic (Gpd1, Q5DTS5); 1-Acyl-sn-glycerol-3-phosphate acyltransferase epsilon (Agpat5, Q9D1E8); 1-acyl-sn-glycerol-3-phosphate acyltransferase epsilon (Agpat5, Q8CGN6); Phosphatidate cytidylyltransferase 2 (Cds2, Q99L43); Phosphatidate cytidylyltransferase 2 (Cds2, Q6NSU1); CDP-diacylglycerol--glycerol-3-phosphate 3-phosphatidyltransferase, mitochondrial (Pgs1, Q8BHF7); CDP-diacylglycerol--glycerol-3-phosphate 3-phosphatidyltransferase, mitochondrial (Pgs1, Q8R4R7); Phosphatidylglycerophosphatase and protein-tyrosine phosphatase 1 (Ptpmt1, Q66GT5); Phosphatidylglycerophosphatase and protein-tyrosine phosphatase 1 (Ptpmt1, Q9D622); Glycerol-3-phosphate acyltransferase; Cardiolipin synthase

Genes in the diagram:
Gpam, Crls1

Metabolites:
Coenzyme A; Cytidine monophosphate; Cytidine triphosphate; Dihydroxyacetone phosphate; Glycerol 3-phosphate; Hydrogen Ion; LysoPA(8:0/0:0); NAD; NADH; Octanoyl-CoA; PA(8:0/16:0); PG(16:0/16:0); Phosphate; Pyrophosphate; Water

Description:
Cardiolipin (CL) is an important component of the inner mitochondrial membrane where it constitutes about 20% of the total lipid composition. It is essential for the optimal function of numerous enzymes that are involved in mitochondrial energy metabolism (Wikipedia). Cardiolipin biosynthesis occurs mainly in the mitochondria, but there also exists an alternative synthesis route for CDP-diacylglycerol that takes place in the endoplasmic reticulum. This second route may supplement this pathway. All membrane-localized enzymes are coloured dark green in the image. First, dihydroxyacetone phosphate (or glycerone phosphate) from glycolysis is used by the cytosolic enzyme glycerol-3-phosphate dehydrogenase [NAD(+)] to synthesize sn-glycerol 3-phosphate. Second, the mitochondrial outer membrane enzyme glycerol-3-phosphate acyltransferase esterifies an acyl-group to the sn-1 position of sn-glycerol 3-phosphate to form 1-acyl-sn-glycerol 3-phosphate (lysophosphatidic acid or LPA). Third, the enzyme 1-acyl-sn-glycerol-3-phosphate acyltransferase converts LPA into phosphatidic acid (PA or 1,2-diacyl-sn-glycerol 3-phosphate) by esterifying an acyl-group to the sn-2 position of the glycerol backbone. PA is then transferred to the inner mitochondrial membrane to continue cardiolipin synthesis. Fourth, magnesium-dependent phosphatidate cytidylyltransferase catalyzes the conversion of PA into CDP-diacylglycerol. Fifth, CDP-diacylglycerol--glycerol-3-phosphate 3-phosphatidyltransferase synthesizes phosphatidylglycerophosphate (PGP). Sixth, phosphatidylglycerophosphatase and protein-tyrosine phosphatase dephosphorylates PGP to form phosphatidylglycerol (PG). Last, cardiolipin synthase catalyzes the synthesis of cardiolipin by transferring a phosphatidyl group from a second CDP-diacylglycerol to PG. It requires a divalent metal cation cofactor.